Reactions with no subsystem in an organism or community that the file does not name (part 100 of 119)
Subsystem of pcSecKmarx_NG (edkerk/pcSecYeastSpecies), a genome-scale metabolic model of an organism or community that the file does not name. It holds 17609 reactions and 738 genes.

16084. r_KLMA_70249_peptide_translation
   615 ATP + 1230 H2O + 615 GTP + 23 Val-tRNA(Val) + 20 Ile-tRNA(Ile) + 28 Leu-tRNA(Leu) + Trp-tRNA(Trp) + 8 Met-tRNA(Met) + 5 Cys-tRNA(Cys) + 12 His-tRNA(His) + 8 Tyr-tRNA(Tyr) + 24 Ala-tRNA(Ala) + 10 Asn-tRNA(Asn) + 4 Gln-tRNA(Gln) + 23 Gly-tRNA(Gly) + 16 Lys-tRNA(Lys) + 15 Phe-tRNA(Phe) + 18 Pro-tRNA(Pro) + 25 Ser-tRNA(Ser) + 16 Thr-tRNA(Thr) + 13 Asp-tRNA(Asp) + 14 s_0428 + 24 s_0748 → 1230 H+ + 615 ADP + 1230 phosphate + 615 GDP + 23 tRNA(Val), cytoplasmic + 20 tRNA(Ile), cytoplasmic + 28 tRNA(Leu), cytoplasmic + tRNA(Trp), cytoplasmic + 8 tRNA(Met), cytoplasmic + 5 tRNA(Cys), cytoplasmic + 12 tRNA(His), cytoplasmic + 8 tRNA(Tyr), cytoplasmic + 24 tRNA(Ala), cytoplasmic + 10 tRNA(Asn), cytoplasmic + 4 tRNA(Gln), cytoplasmic + 23 tRNA(Gly), cytoplasmic + 16 tRNA(Lys), cytoplasmic + 15 tRNA(Phe), cytoplasmic + 18 tRNA(Pro), cytoplasmic + 25 tRNA(Ser), cytoplasmic + 16 tRNA(Thr), cytoplasmic + 13 tRNA(Asp), cytoplasmic + KLMA 70249 peptide + 14 s_1583 + 24 s_1591  (cytoplasm)

16085. r_KLMA_70251_peptide_translation
   1113 ATP + 2226 H2O + 1113 GTP + 19 Val-tRNA(Val) + 34 Ile-tRNA(Ile) + 49 Leu-tRNA(Leu) + 12 Trp-tRNA(Trp) + 15 Met-tRNA(Met) + 3 Cys-tRNA(Cys) + 13 His-tRNA(His) + 28 Tyr-tRNA(Tyr) + 32 Ala-tRNA(Ala) + 22 Asn-tRNA(Asn) + 15 Gln-tRNA(Gln) + 48 Gly-tRNA(Gly) + 41 Lys-tRNA(Lys) + 29 Phe-tRNA(Phe) + 35 Pro-tRNA(Pro) + 25 Ser-tRNA(Ser) + 36 Thr-tRNA(Thr) + 39 Asp-tRNA(Asp) + 19 s_0428 + 42 s_0748 → 2226 H+ + 1113 ADP + 2226 phosphate + 1113 GDP + 19 tRNA(Val), cytoplasmic + 34 tRNA(Ile), cytoplasmic + 49 tRNA(Leu), cytoplasmic + 12 tRNA(Trp), cytoplasmic + 15 tRNA(Met), cytoplasmic + 3 tRNA(Cys), cytoplasmic + 13 tRNA(His), cytoplasmic + 28 tRNA(Tyr), cytoplasmic + 32 tRNA(Ala), cytoplasmic + 22 tRNA(Asn), cytoplasmic + 15 tRNA(Gln), cytoplasmic + 48 tRNA(Gly), cytoplasmic + 41 tRNA(Lys), cytoplasmic + 29 tRNA(Phe), cytoplasmic + 35 tRNA(Pro), cytoplasmic + 25 tRNA(Ser), cytoplasmic + 36 tRNA(Thr), cytoplasmic + 39 tRNA(Asp), cytoplasmic + KLMA 70251 peptide + 19 s_1583 + 42 s_1591  (cytoplasm)

16086. r_KLMA_70261_peptide_translation
   1055 ATP + 2110 H2O + 1055 GTP + 37 Val-tRNA(Val) + 38 Ile-tRNA(Ile) + 42 Leu-tRNA(Leu) + 15 Trp-tRNA(Trp) + 9 Met-tRNA(Met) + 8 Cys-tRNA(Cys) + 12 His-tRNA(His) + 21 Tyr-tRNA(Tyr) + 28 Ala-tRNA(Ala) + 28 Asn-tRNA(Asn) + 18 Gln-tRNA(Gln) + 38 Gly-tRNA(Gly) + 23 Lys-tRNA(Lys) + 24 Phe-tRNA(Phe) + 24 Pro-tRNA(Pro) + 46 Ser-tRNA(Ser) + 33 Thr-tRNA(Thr) + 21 Asp-tRNA(Asp) + 23 s_0428 + 39 s_0748 → 2110 H+ + 1055 ADP + 2110 phosphate + 1055 GDP + 37 tRNA(Val), cytoplasmic + 38 tRNA(Ile), cytoplasmic + 42 tRNA(Leu), cytoplasmic + 15 tRNA(Trp), cytoplasmic + 9 tRNA(Met), cytoplasmic + 8 tRNA(Cys), cytoplasmic + 12 tRNA(His), cytoplasmic + 21 tRNA(Tyr), cytoplasmic + 28 tRNA(Ala), cytoplasmic + 28 tRNA(Asn), cytoplasmic + 18 tRNA(Gln), cytoplasmic + 38 tRNA(Gly), cytoplasmic + 23 tRNA(Lys), cytoplasmic + 24 tRNA(Phe), cytoplasmic + 24 tRNA(Pro), cytoplasmic + 46 tRNA(Ser), cytoplasmic + 33 tRNA(Thr), cytoplasmic + 21 tRNA(Asp), cytoplasmic + KLMA 70261 peptide + 23 s_1583 + 39 s_1591  (cytoplasm)

16087. r_KLMA_70262_peptide_translation
   623 ATP + 1246 H2O + 623 GTP + 23 Val-tRNA(Val) + 24 Ile-tRNA(Ile) + 33 Leu-tRNA(Leu) + 5 Trp-tRNA(Trp) + 9 Met-tRNA(Met) + Cys-tRNA(Cys) + 9 His-tRNA(His) + 13 Tyr-tRNA(Tyr) + 9 Ala-tRNA(Ala) + 15 Asn-tRNA(Asn) + 4 Gln-tRNA(Gln) + 21 Gly-tRNA(Gly) + 23 Lys-tRNA(Lys) + 14 Phe-tRNA(Phe) + 17 Pro-tRNA(Pro) + 25 Ser-tRNA(Ser) + 22 Thr-tRNA(Thr) + 16 Asp-tRNA(Asp) + 9 s_0428 + 19 s_0748 → 1246 H+ + 623 ADP + 1246 phosphate + 623 GDP + 23 tRNA(Val), cytoplasmic + 24 tRNA(Ile), cytoplasmic + 33 tRNA(Leu), cytoplasmic + 5 tRNA(Trp), cytoplasmic + 9 tRNA(Met), cytoplasmic + tRNA(Cys), cytoplasmic + 9 tRNA(His), cytoplasmic + 13 tRNA(Tyr), cytoplasmic + 9 tRNA(Ala), cytoplasmic + 15 tRNA(Asn), cytoplasmic + 4 tRNA(Gln), cytoplasmic + 21 tRNA(Gly), cytoplasmic + 23 tRNA(Lys), cytoplasmic + 14 tRNA(Phe), cytoplasmic + 17 tRNA(Pro), cytoplasmic + 25 tRNA(Ser), cytoplasmic + 22 tRNA(Thr), cytoplasmic + 16 tRNA(Asp), cytoplasmic + KLMA 70262 peptide + 9 s_1583 + 19 s_1591  (cytoplasm)

16088. r_KLMA_70271_peptide_translation
   1113 ATP + 2226 H2O + 1113 GTP + 19 Val-tRNA(Val) + 34 Ile-tRNA(Ile) + 49 Leu-tRNA(Leu) + 12 Trp-tRNA(Trp) + 15 Met-tRNA(Met) + 3 Cys-tRNA(Cys) + 13 His-tRNA(His) + 28 Tyr-tRNA(Tyr) + 32 Ala-tRNA(Ala) + 22 Asn-tRNA(Asn) + 15 Gln-tRNA(Gln) + 48 Gly-tRNA(Gly) + 41 Lys-tRNA(Lys) + 29 Phe-tRNA(Phe) + 35 Pro-tRNA(Pro) + 25 Ser-tRNA(Ser) + 36 Thr-tRNA(Thr) + 39 Asp-tRNA(Asp) + 19 s_0428 + 42 s_0748 → 2226 H+ + 1113 ADP + 2226 phosphate + 1113 GDP + 19 tRNA(Val), cytoplasmic + 34 tRNA(Ile), cytoplasmic + 49 tRNA(Leu), cytoplasmic + 12 tRNA(Trp), cytoplasmic + 15 tRNA(Met), cytoplasmic + 3 tRNA(Cys), cytoplasmic + 13 tRNA(His), cytoplasmic + 28 tRNA(Tyr), cytoplasmic + 32 tRNA(Ala), cytoplasmic + 22 tRNA(Asn), cytoplasmic + 15 tRNA(Gln), cytoplasmic + 48 tRNA(Gly), cytoplasmic + 41 tRNA(Lys), cytoplasmic + 29 tRNA(Phe), cytoplasmic + 35 tRNA(Pro), cytoplasmic + 25 tRNA(Ser), cytoplasmic + 36 tRNA(Thr), cytoplasmic + 39 tRNA(Asp), cytoplasmic + KLMA 70271 peptide + 19 s_1583 + 42 s_1591  (cytoplasm)

16089. r_KLMA_70278_peptide_translation
   391 ATP + 782 H2O + 391 GTP + 13 Val-tRNA(Val) + 10 Ile-tRNA(Ile) + 20 Leu-tRNA(Leu) + Trp-tRNA(Trp) + 4 Met-tRNA(Met) + 2 Cys-tRNA(Cys) + 5 His-tRNA(His) + 9 Tyr-tRNA(Tyr) + 14 Ala-tRNA(Ala) + 14 Asn-tRNA(Asn) + 7 Gln-tRNA(Gln) + 2 Gly-tRNA(Gly) + 14 Lys-tRNA(Lys) + 3 Phe-tRNA(Phe) + 9 Pro-tRNA(Pro) + 28 Ser-tRNA(Ser) + 13 Thr-tRNA(Thr) + 10 Asp-tRNA(Asp) + 4 s_0428 + 13 s_0748 → 782 H+ + 391 ADP + 782 phosphate + 391 GDP + 13 tRNA(Val), cytoplasmic + 10 tRNA(Ile), cytoplasmic + 20 tRNA(Leu), cytoplasmic + tRNA(Trp), cytoplasmic + 4 tRNA(Met), cytoplasmic + 2 tRNA(Cys), cytoplasmic + 5 tRNA(His), cytoplasmic + 9 tRNA(Tyr), cytoplasmic + 14 tRNA(Ala), cytoplasmic + 14 tRNA(Asn), cytoplasmic + 7 tRNA(Gln), cytoplasmic + 2 tRNA(Gly), cytoplasmic + 14 tRNA(Lys), cytoplasmic + 3 tRNA(Phe), cytoplasmic + 9 tRNA(Pro), cytoplasmic + 28 tRNA(Ser), cytoplasmic + 13 tRNA(Thr), cytoplasmic + 10 tRNA(Asp), cytoplasmic + KLMA 70278 peptide + 4 s_1583 + 13 s_1591  (cytoplasm)

16090. r_KLMA_70281_peptide_translation
   1149 ATP + 2298 H2O + 1149 GTP + 27 Val-tRNA(Val) + 35 Ile-tRNA(Ile) + 50 Leu-tRNA(Leu) + 12 Trp-tRNA(Trp) + 11 Met-tRNA(Met) + 8 Cys-tRNA(Cys) + 17 His-tRNA(His) + 22 Tyr-tRNA(Tyr) + 56 Ala-tRNA(Ala) + 13 Asn-tRNA(Asn) + 18 Gln-tRNA(Gln) + 33 Gly-tRNA(Gly) + 41 Lys-tRNA(Lys) + 23 Phe-tRNA(Phe) + 31 Pro-tRNA(Pro) + 34 Ser-tRNA(Ser) + 29 Thr-tRNA(Thr) + 47 Asp-tRNA(Asp) + 27 s_0428 + 40 s_0748 → 2298 H+ + 1149 ADP + 2298 phosphate + 1149 GDP + 27 tRNA(Val), cytoplasmic + 35 tRNA(Ile), cytoplasmic + 50 tRNA(Leu), cytoplasmic + 12 tRNA(Trp), cytoplasmic + 11 tRNA(Met), cytoplasmic + 8 tRNA(Cys), cytoplasmic + 17 tRNA(His), cytoplasmic + 22 tRNA(Tyr), cytoplasmic + 56 tRNA(Ala), cytoplasmic + 13 tRNA(Asn), cytoplasmic + 18 tRNA(Gln), cytoplasmic + 33 tRNA(Gly), cytoplasmic + 41 tRNA(Lys), cytoplasmic + 23 tRNA(Phe), cytoplasmic + 31 tRNA(Pro), cytoplasmic + 34 tRNA(Ser), cytoplasmic + 29 tRNA(Thr), cytoplasmic + 47 tRNA(Asp), cytoplasmic + KLMA 70281 peptide + 27 s_1583 + 40 s_1591  (cytoplasm)

16091. r_KLMA_70286_peptide_translation
   1113 ATP + 2226 H2O + 1113 GTP + 19 Val-tRNA(Val) + 34 Ile-tRNA(Ile) + 49 Leu-tRNA(Leu) + 12 Trp-tRNA(Trp) + 15 Met-tRNA(Met) + 3 Cys-tRNA(Cys) + 13 His-tRNA(His) + 28 Tyr-tRNA(Tyr) + 32 Ala-tRNA(Ala) + 22 Asn-tRNA(Asn) + 15 Gln-tRNA(Gln) + 48 Gly-tRNA(Gly) + 41 Lys-tRNA(Lys) + 29 Phe-tRNA(Phe) + 35 Pro-tRNA(Pro) + 25 Ser-tRNA(Ser) + 36 Thr-tRNA(Thr) + 39 Asp-tRNA(Asp) + 19 s_0428 + 42 s_0748 → 2226 H+ + 1113 ADP + 2226 phosphate + 1113 GDP + 19 tRNA(Val), cytoplasmic + 34 tRNA(Ile), cytoplasmic + 49 tRNA(Leu), cytoplasmic + 12 tRNA(Trp), cytoplasmic + 15 tRNA(Met), cytoplasmic + 3 tRNA(Cys), cytoplasmic + 13 tRNA(His), cytoplasmic + 28 tRNA(Tyr), cytoplasmic + 32 tRNA(Ala), cytoplasmic + 22 tRNA(Asn), cytoplasmic + 15 tRNA(Gln), cytoplasmic + 48 tRNA(Gly), cytoplasmic + 41 tRNA(Lys), cytoplasmic + 29 tRNA(Phe), cytoplasmic + 35 tRNA(Pro), cytoplasmic + 25 tRNA(Ser), cytoplasmic + 36 tRNA(Thr), cytoplasmic + 39 tRNA(Asp), cytoplasmic + KLMA 70286 peptide + 19 s_1583 + 42 s_1591  (cytoplasm)

16092. r_KLMA_70289_peptide_translation
   905 ATP + 1810 H2O + 905 GTP + 37 Val-tRNA(Val) + 27 Ile-tRNA(Ile) + 42 Leu-tRNA(Leu) + 17 Trp-tRNA(Trp) + 13 Met-tRNA(Met) + 14 Cys-tRNA(Cys) + 7 His-tRNA(His) + 21 Tyr-tRNA(Tyr) + 39 Ala-tRNA(Ala) + 18 Asn-tRNA(Asn) + 9 Gln-tRNA(Gln) + 50 Gly-tRNA(Gly) + 16 Lys-tRNA(Lys) + 28 Phe-tRNA(Phe) + 12 Pro-tRNA(Pro) + 26 Ser-tRNA(Ser) + 28 Thr-tRNA(Thr) + 19 Asp-tRNA(Asp) + 13 s_0428 + 16 s_0748 → 1810 H+ + 905 ADP + 1810 phosphate + 905 GDP + 37 tRNA(Val), cytoplasmic + 27 tRNA(Ile), cytoplasmic + 42 tRNA(Leu), cytoplasmic + 17 tRNA(Trp), cytoplasmic + 13 tRNA(Met), cytoplasmic + 14 tRNA(Cys), cytoplasmic + 7 tRNA(His), cytoplasmic + 21 tRNA(Tyr), cytoplasmic + 39 tRNA(Ala), cytoplasmic + 18 tRNA(Asn), cytoplasmic + 9 tRNA(Gln), cytoplasmic + 50 tRNA(Gly), cytoplasmic + 16 tRNA(Lys), cytoplasmic + 28 tRNA(Phe), cytoplasmic + 12 tRNA(Pro), cytoplasmic + 26 tRNA(Ser), cytoplasmic + 28 tRNA(Thr), cytoplasmic + 19 tRNA(Asp), cytoplasmic + KLMA 70289 peptide + 13 s_1583 + 16 s_1591  (cytoplasm)

16093. r_KLMA_70295_peptide_translation
   101 ATP + 202 H2O + 101 GTP + 2 Val-tRNA(Val) + 2 Ile-tRNA(Ile) + 5 Leu-tRNA(Leu) + 2 Trp-tRNA(Trp) + 2 Met-tRNA(Met) + His-tRNA(His) + Tyr-tRNA(Tyr) + 6 Ala-tRNA(Ala) + 3 Asn-tRNA(Asn) + 8 Gln-tRNA(Gln) + Gly-tRNA(Gly) + 5 Lys-tRNA(Lys) + 3 Phe-tRNA(Phe) + 2 Pro-tRNA(Pro) + 3 Ser-tRNA(Ser) + Thr-tRNA(Thr) + 3 s_0748 → 202 H+ + 101 ADP + 202 phosphate + 101 GDP + 2 tRNA(Val), cytoplasmic + 2 tRNA(Ile), cytoplasmic + 5 tRNA(Leu), cytoplasmic + 2 tRNA(Trp), cytoplasmic + 2 tRNA(Met), cytoplasmic + tRNA(His), cytoplasmic + tRNA(Tyr), cytoplasmic + 6 tRNA(Ala), cytoplasmic + 3 tRNA(Asn), cytoplasmic + 8 tRNA(Gln), cytoplasmic + tRNA(Gly), cytoplasmic + 5 tRNA(Lys), cytoplasmic + 3 tRNA(Phe), cytoplasmic + 2 tRNA(Pro), cytoplasmic + 3 tRNA(Ser), cytoplasmic + tRNA(Thr), cytoplasmic + KLMA 70295 peptide + 3 s_1591  (cytoplasm)

16094. r_KLMA_70301_peptide_translation
   721 ATP + 1442 H2O + 721 GTP + 28 Val-tRNA(Val) + 17 Ile-tRNA(Ile) + 46 Leu-tRNA(Leu) + 4 Trp-tRNA(Trp) + 5 Met-tRNA(Met) + 2 His-tRNA(His) + 14 Tyr-tRNA(Tyr) + 25 Ala-tRNA(Ala) + 15 Asn-tRNA(Asn) + 20 Gln-tRNA(Gln) + 24 Gly-tRNA(Gly) + 33 Lys-tRNA(Lys) + 19 Phe-tRNA(Phe) + 10 Pro-tRNA(Pro) + 31 Ser-tRNA(Ser) + 21 Thr-tRNA(Thr) + 10 Asp-tRNA(Asp) + 16 s_0428 + 20 s_0748 → 1442 H+ + 721 ADP + 1442 phosphate + 721 GDP + 28 tRNA(Val), cytoplasmic + 17 tRNA(Ile), cytoplasmic + 46 tRNA(Leu), cytoplasmic + 4 tRNA(Trp), cytoplasmic + 5 tRNA(Met), cytoplasmic + 2 tRNA(His), cytoplasmic + 14 tRNA(Tyr), cytoplasmic + 25 tRNA(Ala), cytoplasmic + 15 tRNA(Asn), cytoplasmic + 20 tRNA(Gln), cytoplasmic + 24 tRNA(Gly), cytoplasmic + 33 tRNA(Lys), cytoplasmic + 19 tRNA(Phe), cytoplasmic + 10 tRNA(Pro), cytoplasmic + 31 tRNA(Ser), cytoplasmic + 21 tRNA(Thr), cytoplasmic + 10 tRNA(Asp), cytoplasmic + KLMA 70301 peptide + 16 s_1583 + 20 s_1591  (cytoplasm)

16095. r_KLMA_70307_peptide_translation
   739 ATP + 1478 H2O + 739 GTP + 17 Val-tRNA(Val) + 22 Ile-tRNA(Ile) + 36 Leu-tRNA(Leu) + 11 Trp-tRNA(Trp) + 8 Met-tRNA(Met) + 3 Cys-tRNA(Cys) + 11 His-tRNA(His) + 11 Tyr-tRNA(Tyr) + 16 Ala-tRNA(Ala) + 10 Asn-tRNA(Asn) + 10 Gln-tRNA(Gln) + 15 Gly-tRNA(Gly) + 38 Lys-tRNA(Lys) + 16 Phe-tRNA(Phe) + 17 Pro-tRNA(Pro) + 22 Ser-tRNA(Ser) + 34 Thr-tRNA(Thr) + 24 Asp-tRNA(Asp) + 24 s_0428 + 24 s_0748 → 1478 H+ + 739 ADP + 1478 phosphate + 739 GDP + 17 tRNA(Val), cytoplasmic + 22 tRNA(Ile), cytoplasmic + 36 tRNA(Leu), cytoplasmic + 11 tRNA(Trp), cytoplasmic + 8 tRNA(Met), cytoplasmic + 3 tRNA(Cys), cytoplasmic + 11 tRNA(His), cytoplasmic + 11 tRNA(Tyr), cytoplasmic + 16 tRNA(Ala), cytoplasmic + 10 tRNA(Asn), cytoplasmic + 10 tRNA(Gln), cytoplasmic + 15 tRNA(Gly), cytoplasmic + 38 tRNA(Lys), cytoplasmic + 16 tRNA(Phe), cytoplasmic + 17 tRNA(Pro), cytoplasmic + 22 tRNA(Ser), cytoplasmic + 34 tRNA(Thr), cytoplasmic + 24 tRNA(Asp), cytoplasmic + KLMA 70307 peptide + 24 s_1583 + 24 s_1591  (cytoplasm)

16096. r_KLMA_70312_peptide_translation
   1507 ATP + 3014 H2O + 1507 GTP + 42 Val-tRNA(Val) + 54 Ile-tRNA(Ile) + 79 Leu-tRNA(Leu) + 4 Trp-tRNA(Trp) + 15 Met-tRNA(Met) + 11 Cys-tRNA(Cys) + 18 His-tRNA(His) + 29 Tyr-tRNA(Tyr) + 35 Ala-tRNA(Ala) + 40 Asn-tRNA(Asn) + 23 Gln-tRNA(Gln) + 47 Gly-tRNA(Gly) + 60 Lys-tRNA(Lys) + 31 Phe-tRNA(Phe) + 31 Pro-tRNA(Pro) + 67 Ser-tRNA(Ser) + 52 Thr-tRNA(Thr) + 36 Asp-tRNA(Asp) + 29 s_0428 + 50 s_0748 → 3014 H+ + 1507 ADP + 3014 phosphate + 1507 GDP + 42 tRNA(Val), cytoplasmic + 54 tRNA(Ile), cytoplasmic + 79 tRNA(Leu), cytoplasmic + 4 tRNA(Trp), cytoplasmic + 15 tRNA(Met), cytoplasmic + 11 tRNA(Cys), cytoplasmic + 18 tRNA(His), cytoplasmic + 29 tRNA(Tyr), cytoplasmic + 35 tRNA(Ala), cytoplasmic + 40 tRNA(Asn), cytoplasmic + 23 tRNA(Gln), cytoplasmic + 47 tRNA(Gly), cytoplasmic + 60 tRNA(Lys), cytoplasmic + 31 tRNA(Phe), cytoplasmic + 31 tRNA(Pro), cytoplasmic + 67 tRNA(Ser), cytoplasmic + 52 tRNA(Thr), cytoplasmic + 36 tRNA(Asp), cytoplasmic + KLMA 70312 peptide + 29 s_1583 + 50 s_1591  (cytoplasm)

16097. r_KLMA_70313_peptide_translation
   1077 ATP + 2154 H2O + 1077 GTP + 43 Val-tRNA(Val) + 30 Ile-tRNA(Ile) + 54 Leu-tRNA(Leu) + 3 Trp-tRNA(Trp) + 13 Met-tRNA(Met) + 4 Cys-tRNA(Cys) + 12 His-tRNA(His) + 18 Tyr-tRNA(Tyr) + 34 Ala-tRNA(Ala) + 33 Asn-tRNA(Asn) + 14 Gln-tRNA(Gln) + 43 Gly-tRNA(Gly) + 45 Lys-tRNA(Lys) + 22 Phe-tRNA(Phe) + 27 Pro-tRNA(Pro) + 37 Ser-tRNA(Ser) + 27 Thr-tRNA(Thr) + 31 Asp-tRNA(Asp) + 23 s_0428 + 25 s_0748 → 2154 H+ + 1077 ADP + 2154 phosphate + 1077 GDP + 43 tRNA(Val), cytoplasmic + 30 tRNA(Ile), cytoplasmic + 54 tRNA(Leu), cytoplasmic + 3 tRNA(Trp), cytoplasmic + 13 tRNA(Met), cytoplasmic + 4 tRNA(Cys), cytoplasmic + 12 tRNA(His), cytoplasmic + 18 tRNA(Tyr), cytoplasmic + 34 tRNA(Ala), cytoplasmic + 33 tRNA(Asn), cytoplasmic + 14 tRNA(Gln), cytoplasmic + 43 tRNA(Gly), cytoplasmic + 45 tRNA(Lys), cytoplasmic + 22 tRNA(Phe), cytoplasmic + 27 tRNA(Pro), cytoplasmic + 37 tRNA(Ser), cytoplasmic + 27 tRNA(Thr), cytoplasmic + 31 tRNA(Asp), cytoplasmic + KLMA 70313 peptide + 23 s_1583 + 25 s_1591  (cytoplasm)

16098. r_KLMA_70339_peptide_translation
   945 ATP + 1890 H2O + 945 GTP + 37 Val-tRNA(Val) + 28 Ile-tRNA(Ile) + 44 Leu-tRNA(Leu) + 9 Trp-tRNA(Trp) + 9 Met-tRNA(Met) + 7 Cys-tRNA(Cys) + 14 His-tRNA(His) + 15 Tyr-tRNA(Tyr) + 17 Ala-tRNA(Ala) + 21 Asn-tRNA(Asn) + 14 Gln-tRNA(Gln) + 28 Gly-tRNA(Gly) + 38 Lys-tRNA(Lys) + 22 Phe-tRNA(Phe) + 18 Pro-tRNA(Pro) + 34 Ser-tRNA(Ser) + 23 Thr-tRNA(Thr) + 32 Asp-tRNA(Asp) + 25 s_0428 + 37 s_0748 → 1890 H+ + 945 ADP + 1890 phosphate + 945 GDP + 37 tRNA(Val), cytoplasmic + 28 tRNA(Ile), cytoplasmic + 44 tRNA(Leu), cytoplasmic + 9 tRNA(Trp), cytoplasmic + 9 tRNA(Met), cytoplasmic + 7 tRNA(Cys), cytoplasmic + 14 tRNA(His), cytoplasmic + 15 tRNA(Tyr), cytoplasmic + 17 tRNA(Ala), cytoplasmic + 21 tRNA(Asn), cytoplasmic + 14 tRNA(Gln), cytoplasmic + 28 tRNA(Gly), cytoplasmic + 38 tRNA(Lys), cytoplasmic + 22 tRNA(Phe), cytoplasmic + 18 tRNA(Pro), cytoplasmic + 34 tRNA(Ser), cytoplasmic + 23 tRNA(Thr), cytoplasmic + 32 tRNA(Asp), cytoplasmic + KLMA 70339 peptide + 25 s_1583 + 37 s_1591  (cytoplasm)

16099. r_KLMA_70349_peptide_translation
   665 ATP + 1330 H2O + 665 GTP + 21 Val-tRNA(Val) + 18 Ile-tRNA(Ile) + 31 Leu-tRNA(Leu) + 3 Trp-tRNA(Trp) + 6 Met-tRNA(Met) + 6 Cys-tRNA(Cys) + 13 His-tRNA(His) + 7 Tyr-tRNA(Tyr) + 34 Ala-tRNA(Ala) + 9 Asn-tRNA(Asn) + 17 Gln-tRNA(Gln) + 28 Gly-tRNA(Gly) + 16 Lys-tRNA(Lys) + 7 Phe-tRNA(Phe) + 15 Pro-tRNA(Pro) + 20 Ser-tRNA(Ser) + 18 Thr-tRNA(Thr) + 21 Asp-tRNA(Asp) + 20 s_0428 + 22 s_0748 → 1330 H+ + 665 ADP + 1330 phosphate + 665 GDP + 21 tRNA(Val), cytoplasmic + 18 tRNA(Ile), cytoplasmic + 31 tRNA(Leu), cytoplasmic + 3 tRNA(Trp), cytoplasmic + 6 tRNA(Met), cytoplasmic + 6 tRNA(Cys), cytoplasmic + 13 tRNA(His), cytoplasmic + 7 tRNA(Tyr), cytoplasmic + 34 tRNA(Ala), cytoplasmic + 9 tRNA(Asn), cytoplasmic + 17 tRNA(Gln), cytoplasmic + 28 tRNA(Gly), cytoplasmic + 16 tRNA(Lys), cytoplasmic + 7 tRNA(Phe), cytoplasmic + 15 tRNA(Pro), cytoplasmic + 20 tRNA(Ser), cytoplasmic + 18 tRNA(Thr), cytoplasmic + 21 tRNA(Asp), cytoplasmic + KLMA 70349 peptide + 20 s_1583 + 22 s_1591  (cytoplasm)

16100. r_KLMA_70354_peptide_translation
   613 ATP + 1226 H2O + 613 GTP + 19 Val-tRNA(Val) + 15 Ile-tRNA(Ile) + 27 Leu-tRNA(Leu) + 3 Trp-tRNA(Trp) + 12 Met-tRNA(Met) + 2 Cys-tRNA(Cys) + 13 Tyr-tRNA(Tyr) + 36 Ala-tRNA(Ala) + 11 Asn-tRNA(Asn) + 10 Gln-tRNA(Gln) + 33 Gly-tRNA(Gly) + 26 Lys-tRNA(Lys) + 23 Phe-tRNA(Phe) + 5 Pro-tRNA(Pro) + 20 Ser-tRNA(Ser) + 13 Thr-tRNA(Thr) + 14 Asp-tRNA(Asp) + 16 s_0428 + 8 s_0748 → 1226 H+ + 613 ADP + 1226 phosphate + 613 GDP + 19 tRNA(Val), cytoplasmic + 15 tRNA(Ile), cytoplasmic + 27 tRNA(Leu), cytoplasmic + 3 tRNA(Trp), cytoplasmic + 12 tRNA(Met), cytoplasmic + 2 tRNA(Cys), cytoplasmic + 13 tRNA(Tyr), cytoplasmic + 36 tRNA(Ala), cytoplasmic + 11 tRNA(Asn), cytoplasmic + 10 tRNA(Gln), cytoplasmic + 33 tRNA(Gly), cytoplasmic + 26 tRNA(Lys), cytoplasmic + 23 tRNA(Phe), cytoplasmic + 5 tRNA(Pro), cytoplasmic + 20 tRNA(Ser), cytoplasmic + 13 tRNA(Thr), cytoplasmic + 14 tRNA(Asp), cytoplasmic + KLMA 70354 peptide + 16 s_1583 + 8 s_1591  (cytoplasm)

16101. r_KLMA_70359_peptide_translation
   1949 ATP + 3898 H2O + 1949 GTP + 78 Val-tRNA(Val) + 78 Ile-tRNA(Ile) + 82 Leu-tRNA(Leu) + 2 Trp-tRNA(Trp) + 19 Met-tRNA(Met) + 12 Cys-tRNA(Cys) + 21 His-tRNA(His) + 26 Tyr-tRNA(Tyr) + 84 Ala-tRNA(Ala) + 40 Asn-tRNA(Asn) + 33 Gln-tRNA(Gln) + 77 Gly-tRNA(Gly) + 84 Lys-tRNA(Lys) + 27 Phe-tRNA(Phe) + 50 Pro-tRNA(Pro) + 49 Ser-tRNA(Ser) + 57 Thr-tRNA(Thr) + 51 Asp-tRNA(Asp) + 40 s_0428 + 64 s_0748 → 3898 H+ + 1949 ADP + 3898 phosphate + 1949 GDP + 78 tRNA(Val), cytoplasmic + 78 tRNA(Ile), cytoplasmic + 82 tRNA(Leu), cytoplasmic + 2 tRNA(Trp), cytoplasmic + 19 tRNA(Met), cytoplasmic + 12 tRNA(Cys), cytoplasmic + 21 tRNA(His), cytoplasmic + 26 tRNA(Tyr), cytoplasmic + 84 tRNA(Ala), cytoplasmic + 40 tRNA(Asn), cytoplasmic + 33 tRNA(Gln), cytoplasmic + 77 tRNA(Gly), cytoplasmic + 84 tRNA(Lys), cytoplasmic + 27 tRNA(Phe), cytoplasmic + 50 tRNA(Pro), cytoplasmic + 49 tRNA(Ser), cytoplasmic + 57 tRNA(Thr), cytoplasmic + 51 tRNA(Asp), cytoplasmic + KLMA 70359 peptide + 40 s_1583 + 64 s_1591  (cytoplasm)

16102. r_KLMA_70370_peptide_translation
   561 ATP + 1122 H2O + 561 GTP + 24 Val-tRNA(Val) + 18 Ile-tRNA(Ile) + 27 Leu-tRNA(Leu) + 5 Trp-tRNA(Trp) + 8 Met-tRNA(Met) + 7 Cys-tRNA(Cys) + 9 His-tRNA(His) + 13 Tyr-tRNA(Tyr) + 16 Ala-tRNA(Ala) + 14 Asn-tRNA(Asn) + 14 Gln-tRNA(Gln) + 14 Gly-tRNA(Gly) + 15 Lys-tRNA(Lys) + 9 Phe-tRNA(Phe) + 11 Pro-tRNA(Pro) + 17 Ser-tRNA(Ser) + 11 Thr-tRNA(Thr) + 20 Asp-tRNA(Asp) + 14 s_0428 + 14 s_0748 → 1122 H+ + 561 ADP + 1122 phosphate + 561 GDP + 24 tRNA(Val), cytoplasmic + 18 tRNA(Ile), cytoplasmic + 27 tRNA(Leu), cytoplasmic + 5 tRNA(Trp), cytoplasmic + 8 tRNA(Met), cytoplasmic + 7 tRNA(Cys), cytoplasmic + 9 tRNA(His), cytoplasmic + 13 tRNA(Tyr), cytoplasmic + 16 tRNA(Ala), cytoplasmic + 14 tRNA(Asn), cytoplasmic + 14 tRNA(Gln), cytoplasmic + 14 tRNA(Gly), cytoplasmic + 15 tRNA(Lys), cytoplasmic + 9 tRNA(Phe), cytoplasmic + 11 tRNA(Pro), cytoplasmic + 17 tRNA(Ser), cytoplasmic + 11 tRNA(Thr), cytoplasmic + 20 tRNA(Asp), cytoplasmic + KLMA 70370 peptide + 14 s_1583 + 14 s_1591  (cytoplasm)

16103. r_KLMA_70371_peptide_translation
   1113 ATP + 2226 H2O + 1113 GTP + 19 Val-tRNA(Val) + 34 Ile-tRNA(Ile) + 49 Leu-tRNA(Leu) + 12 Trp-tRNA(Trp) + 15 Met-tRNA(Met) + 3 Cys-tRNA(Cys) + 13 His-tRNA(His) + 28 Tyr-tRNA(Tyr) + 32 Ala-tRNA(Ala) + 22 Asn-tRNA(Asn) + 15 Gln-tRNA(Gln) + 48 Gly-tRNA(Gly) + 41 Lys-tRNA(Lys) + 29 Phe-tRNA(Phe) + 35 Pro-tRNA(Pro) + 25 Ser-tRNA(Ser) + 36 Thr-tRNA(Thr) + 39 Asp-tRNA(Asp) + 19 s_0428 + 42 s_0748 → 2226 H+ + 1113 ADP + 2226 phosphate + 1113 GDP + 19 tRNA(Val), cytoplasmic + 34 tRNA(Ile), cytoplasmic + 49 tRNA(Leu), cytoplasmic + 12 tRNA(Trp), cytoplasmic + 15 tRNA(Met), cytoplasmic + 3 tRNA(Cys), cytoplasmic + 13 tRNA(His), cytoplasmic + 28 tRNA(Tyr), cytoplasmic + 32 tRNA(Ala), cytoplasmic + 22 tRNA(Asn), cytoplasmic + 15 tRNA(Gln), cytoplasmic + 48 tRNA(Gly), cytoplasmic + 41 tRNA(Lys), cytoplasmic + 29 tRNA(Phe), cytoplasmic + 35 tRNA(Pro), cytoplasmic + 25 tRNA(Ser), cytoplasmic + 36 tRNA(Thr), cytoplasmic + 39 tRNA(Asp), cytoplasmic + KLMA 70371 peptide + 19 s_1583 + 42 s_1591  (cytoplasm)

16104. r_KLMA_70377_peptide_translation
   1095 ATP + 2190 H2O + 1095 GTP + 31 Val-tRNA(Val) + 35 Ile-tRNA(Ile) + 49 Leu-tRNA(Leu) + 4 Trp-tRNA(Trp) + 16 Met-tRNA(Met) + 3 Cys-tRNA(Cys) + 16 His-tRNA(His) + 18 Tyr-tRNA(Tyr) + 47 Ala-tRNA(Ala) + 21 Asn-tRNA(Asn) + 20 Gln-tRNA(Gln) + 43 Gly-tRNA(Gly) + 32 Lys-tRNA(Lys) + 21 Phe-tRNA(Phe) + 17 Pro-tRNA(Pro) + 43 Ser-tRNA(Ser) + 36 Thr-tRNA(Thr) + 39 Asp-tRNA(Asp) + 23 s_0428 + 33 s_0748 → 2190 H+ + 1095 ADP + 2190 phosphate + 1095 GDP + 31 tRNA(Val), cytoplasmic + 35 tRNA(Ile), cytoplasmic + 49 tRNA(Leu), cytoplasmic + 4 tRNA(Trp), cytoplasmic + 16 tRNA(Met), cytoplasmic + 3 tRNA(Cys), cytoplasmic + 16 tRNA(His), cytoplasmic + 18 tRNA(Tyr), cytoplasmic + 47 tRNA(Ala), cytoplasmic + 21 tRNA(Asn), cytoplasmic + 20 tRNA(Gln), cytoplasmic + 43 tRNA(Gly), cytoplasmic + 32 tRNA(Lys), cytoplasmic + 21 tRNA(Phe), cytoplasmic + 17 tRNA(Pro), cytoplasmic + 43 tRNA(Ser), cytoplasmic + 36 tRNA(Thr), cytoplasmic + 39 tRNA(Asp), cytoplasmic + KLMA 70377 peptide + 23 s_1583 + 33 s_1591  (cytoplasm)

16105. r_KLMA_70381_peptide_translation
   1269 ATP + 2538 H2O + 1269 GTP + 44 Val-tRNA(Val) + 45 Ile-tRNA(Ile) + 54 Leu-tRNA(Leu) + 11 Trp-tRNA(Trp) + 18 Met-tRNA(Met) + 11 Cys-tRNA(Cys) + 13 His-tRNA(His) + 29 Tyr-tRNA(Tyr) + 49 Ala-tRNA(Ala) + 33 Asn-tRNA(Asn) + 21 Gln-tRNA(Gln) + 41 Gly-tRNA(Gly) + 34 Lys-tRNA(Lys) + 46 Phe-tRNA(Phe) + 28 Pro-tRNA(Pro) + 46 Ser-tRNA(Ser) + 34 Thr-tRNA(Thr) + 24 Asp-tRNA(Asp) + 19 s_0428 + 34 s_0748 → 2538 H+ + 1269 ADP + 2538 phosphate + 1269 GDP + 44 tRNA(Val), cytoplasmic + 45 tRNA(Ile), cytoplasmic + 54 tRNA(Leu), cytoplasmic + 11 tRNA(Trp), cytoplasmic + 18 tRNA(Met), cytoplasmic + 11 tRNA(Cys), cytoplasmic + 13 tRNA(His), cytoplasmic + 29 tRNA(Tyr), cytoplasmic + 49 tRNA(Ala), cytoplasmic + 33 tRNA(Asn), cytoplasmic + 21 tRNA(Gln), cytoplasmic + 41 tRNA(Gly), cytoplasmic + 34 tRNA(Lys), cytoplasmic + 46 tRNA(Phe), cytoplasmic + 28 tRNA(Pro), cytoplasmic + 46 tRNA(Ser), cytoplasmic + 34 tRNA(Thr), cytoplasmic + 24 tRNA(Asp), cytoplasmic + KLMA 70381 peptide + 19 s_1583 + 34 s_1591  (cytoplasm)

16106. r_KLMA_70382_peptide_translation
   1263 ATP + 2526 H2O + 1263 GTP + 43 Val-tRNA(Val) + 50 Ile-tRNA(Ile) + 53 Leu-tRNA(Leu) + 11 Trp-tRNA(Trp) + 17 Met-tRNA(Met) + 11 Cys-tRNA(Cys) + 13 His-tRNA(His) + 31 Tyr-tRNA(Tyr) + 54 Ala-tRNA(Ala) + 33 Asn-tRNA(Asn) + 21 Gln-tRNA(Gln) + 37 Gly-tRNA(Gly) + 34 Lys-tRNA(Lys) + 45 Phe-tRNA(Phe) + 28 Pro-tRNA(Pro) + 48 Ser-tRNA(Ser) + 31 Thr-tRNA(Thr) + 22 Asp-tRNA(Asp) + 16 s_0428 + 33 s_0748 → 2526 H+ + 1263 ADP + 2526 phosphate + 1263 GDP + 43 tRNA(Val), cytoplasmic + 50 tRNA(Ile), cytoplasmic + 53 tRNA(Leu), cytoplasmic + 11 tRNA(Trp), cytoplasmic + 17 tRNA(Met), cytoplasmic + 11 tRNA(Cys), cytoplasmic + 13 tRNA(His), cytoplasmic + 31 tRNA(Tyr), cytoplasmic + 54 tRNA(Ala), cytoplasmic + 33 tRNA(Asn), cytoplasmic + 21 tRNA(Gln), cytoplasmic + 37 tRNA(Gly), cytoplasmic + 34 tRNA(Lys), cytoplasmic + 45 tRNA(Phe), cytoplasmic + 28 tRNA(Pro), cytoplasmic + 48 tRNA(Ser), cytoplasmic + 31 tRNA(Thr), cytoplasmic + 22 tRNA(Asp), cytoplasmic + KLMA 70382 peptide + 16 s_1583 + 33 s_1591  (cytoplasm)

16107. r_KLMA_70383_peptide_translation
   1269 ATP + 2538 H2O + 1269 GTP + 46 Val-tRNA(Val) + 51 Ile-tRNA(Ile) + 47 Leu-tRNA(Leu) + 11 Trp-tRNA(Trp) + 17 Met-tRNA(Met) + 11 Cys-tRNA(Cys) + 15 His-tRNA(His) + 31 Tyr-tRNA(Tyr) + 50 Ala-tRNA(Ala) + 31 Asn-tRNA(Asn) + 18 Gln-tRNA(Gln) + 38 Gly-tRNA(Gly) + 33 Lys-tRNA(Lys) + 46 Phe-tRNA(Phe) + 28 Pro-tRNA(Pro) + 51 Ser-tRNA(Ser) + 35 Thr-tRNA(Thr) + 24 Asp-tRNA(Asp) + 18 s_0428 + 33 s_0748 → 2538 H+ + 1269 ADP + 2538 phosphate + 1269 GDP + 46 tRNA(Val), cytoplasmic + 51 tRNA(Ile), cytoplasmic + 47 tRNA(Leu), cytoplasmic + 11 tRNA(Trp), cytoplasmic + 17 tRNA(Met), cytoplasmic + 11 tRNA(Cys), cytoplasmic + 15 tRNA(His), cytoplasmic + 31 tRNA(Tyr), cytoplasmic + 50 tRNA(Ala), cytoplasmic + 31 tRNA(Asn), cytoplasmic + 18 tRNA(Gln), cytoplasmic + 38 tRNA(Gly), cytoplasmic + 33 tRNA(Lys), cytoplasmic + 46 tRNA(Phe), cytoplasmic + 28 tRNA(Pro), cytoplasmic + 51 tRNA(Ser), cytoplasmic + 35 tRNA(Thr), cytoplasmic + 24 tRNA(Asp), cytoplasmic + KLMA 70383 peptide + 18 s_1583 + 33 s_1591  (cytoplasm)

16108. r_KLMA_70384_peptide_translation
   1159 ATP + 2318 H2O + 1159 GTP + 48 Val-tRNA(Val) + 51 Ile-tRNA(Ile) + 52 Leu-tRNA(Leu) + 17 Trp-tRNA(Trp) + 21 Met-tRNA(Met) + 9 Cys-tRNA(Cys) + 5 His-tRNA(His) + 16 Tyr-tRNA(Tyr) + 48 Ala-tRNA(Ala) + 19 Asn-tRNA(Asn) + 16 Gln-tRNA(Gln) + 50 Gly-tRNA(Gly) + 20 Lys-tRNA(Lys) + 35 Phe-tRNA(Phe) + 21 Pro-tRNA(Pro) + 61 Ser-tRNA(Ser) + 30 Thr-tRNA(Thr) + 27 Asp-tRNA(Asp) + 15 s_0428 + 18 s_0748 → 2318 H+ + 1159 ADP + 2318 phosphate + 1159 GDP + 48 tRNA(Val), cytoplasmic + 51 tRNA(Ile), cytoplasmic + 52 tRNA(Leu), cytoplasmic + 17 tRNA(Trp), cytoplasmic + 21 tRNA(Met), cytoplasmic + 9 tRNA(Cys), cytoplasmic + 5 tRNA(His), cytoplasmic + 16 tRNA(Tyr), cytoplasmic + 48 tRNA(Ala), cytoplasmic + 19 tRNA(Asn), cytoplasmic + 16 tRNA(Gln), cytoplasmic + 50 tRNA(Gly), cytoplasmic + 20 tRNA(Lys), cytoplasmic + 35 tRNA(Phe), cytoplasmic + 21 tRNA(Pro), cytoplasmic + 61 tRNA(Ser), cytoplasmic + 30 tRNA(Thr), cytoplasmic + 27 tRNA(Asp), cytoplasmic + KLMA 70384 peptide + 15 s_1583 + 18 s_1591  (cytoplasm)

16109. r_KLMA_70385_peptide_translation
   625 ATP + 1250 H2O + 625 GTP + 38 Val-tRNA(Val) + 17 Ile-tRNA(Ile) + 26 Leu-tRNA(Leu) + 2 Trp-tRNA(Trp) + 6 Met-tRNA(Met) + 3 Cys-tRNA(Cys) + 2 His-tRNA(His) + 9 Tyr-tRNA(Tyr) + 18 Ala-tRNA(Ala) + 13 Asn-tRNA(Asn) + 15 Gln-tRNA(Gln) + 17 Gly-tRNA(Gly) + 22 Lys-tRNA(Lys) + 15 Phe-tRNA(Phe) + 14 Pro-tRNA(Pro) + 23 Ser-tRNA(Ser) + 18 Thr-tRNA(Thr) + 20 Asp-tRNA(Asp) + 15 s_0428 + 19 s_0748 → 1250 H+ + 625 ADP + 1250 phosphate + 625 GDP + 38 tRNA(Val), cytoplasmic + 17 tRNA(Ile), cytoplasmic + 26 tRNA(Leu), cytoplasmic + 2 tRNA(Trp), cytoplasmic + 6 tRNA(Met), cytoplasmic + 3 tRNA(Cys), cytoplasmic + 2 tRNA(His), cytoplasmic + 9 tRNA(Tyr), cytoplasmic + 18 tRNA(Ala), cytoplasmic + 13 tRNA(Asn), cytoplasmic + 15 tRNA(Gln), cytoplasmic + 17 tRNA(Gly), cytoplasmic + 22 tRNA(Lys), cytoplasmic + 15 tRNA(Phe), cytoplasmic + 14 tRNA(Pro), cytoplasmic + 23 tRNA(Ser), cytoplasmic + 18 tRNA(Thr), cytoplasmic + 20 tRNA(Asp), cytoplasmic + KLMA 70385 peptide + 15 s_1583 + 19 s_1591  (cytoplasm)

16110. r_KLMA_70404_peptide_translation
   637 ATP + 1274 H2O + 637 GTP + 17 Val-tRNA(Val) + 15 Ile-tRNA(Ile) + 33 Leu-tRNA(Leu) + 8 Trp-tRNA(Trp) + 6 Met-tRNA(Met) + 6 Cys-tRNA(Cys) + 15 His-tRNA(His) + 15 Tyr-tRNA(Tyr) + 17 Ala-tRNA(Ala) + 12 Asn-tRNA(Asn) + 19 Gln-tRNA(Gln) + 18 Gly-tRNA(Gly) + 8 Lys-tRNA(Lys) + 16 Phe-tRNA(Phe) + 15 Pro-tRNA(Pro) + 22 Ser-tRNA(Ser) + 15 Thr-tRNA(Thr) + 16 Asp-tRNA(Asp) + 20 s_0428 + 25 s_0748 → 1274 H+ + 637 ADP + 1274 phosphate + 637 GDP + 17 tRNA(Val), cytoplasmic + 15 tRNA(Ile), cytoplasmic + 33 tRNA(Leu), cytoplasmic + 8 tRNA(Trp), cytoplasmic + 6 tRNA(Met), cytoplasmic + 6 tRNA(Cys), cytoplasmic + 15 tRNA(His), cytoplasmic + 15 tRNA(Tyr), cytoplasmic + 17 tRNA(Ala), cytoplasmic + 12 tRNA(Asn), cytoplasmic + 19 tRNA(Gln), cytoplasmic + 18 tRNA(Gly), cytoplasmic + 8 tRNA(Lys), cytoplasmic + 16 tRNA(Phe), cytoplasmic + 15 tRNA(Pro), cytoplasmic + 22 tRNA(Ser), cytoplasmic + 15 tRNA(Thr), cytoplasmic + 16 tRNA(Asp), cytoplasmic + KLMA 70404 peptide + 20 s_1583 + 25 s_1591  (cytoplasm)

16111. r_KLMA_70424_peptide_translation
   1131 ATP + 2262 H2O + 1131 GTP + 42 Val-tRNA(Val) + 32 Ile-tRNA(Ile) + 70 Leu-tRNA(Leu) + 7 Trp-tRNA(Trp) + 12 Met-tRNA(Met) + 6 Cys-tRNA(Cys) + 20 His-tRNA(His) + 23 Tyr-tRNA(Tyr) + 42 Ala-tRNA(Ala) + 20 Asn-tRNA(Asn) + 20 Gln-tRNA(Gln) + 36 Gly-tRNA(Gly) + 24 Lys-tRNA(Lys) + 43 Phe-tRNA(Phe) + 18 Pro-tRNA(Pro) + 47 Ser-tRNA(Ser) + 32 Thr-tRNA(Thr) + 24 Asp-tRNA(Asp) + 23 s_0428 + 24 s_0748 → 2262 H+ + 1131 ADP + 2262 phosphate + 1131 GDP + 42 tRNA(Val), cytoplasmic + 32 tRNA(Ile), cytoplasmic + 70 tRNA(Leu), cytoplasmic + 7 tRNA(Trp), cytoplasmic + 12 tRNA(Met), cytoplasmic + 6 tRNA(Cys), cytoplasmic + 20 tRNA(His), cytoplasmic + 23 tRNA(Tyr), cytoplasmic + 42 tRNA(Ala), cytoplasmic + 20 tRNA(Asn), cytoplasmic + 20 tRNA(Gln), cytoplasmic + 36 tRNA(Gly), cytoplasmic + 24 tRNA(Lys), cytoplasmic + 43 tRNA(Phe), cytoplasmic + 18 tRNA(Pro), cytoplasmic + 47 tRNA(Ser), cytoplasmic + 32 tRNA(Thr), cytoplasmic + 24 tRNA(Asp), cytoplasmic + KLMA 70424 peptide + 23 s_1583 + 24 s_1591  (cytoplasm)

16112. r_KLMA_70426_peptide_translation
   1869 ATP + 3738 H2O + 1869 GTP + 76 Val-tRNA(Val) + 47 Ile-tRNA(Ile) + 79 Leu-tRNA(Leu) + 10 Trp-tRNA(Trp) + 13 Met-tRNA(Met) + 7 Cys-tRNA(Cys) + 21 His-tRNA(His) + 27 Tyr-tRNA(Tyr) + 97 Ala-tRNA(Ala) + 42 Asn-tRNA(Asn) + 38 Gln-tRNA(Gln) + 79 Gly-tRNA(Gly) + 56 Lys-tRNA(Lys) + 45 Phe-tRNA(Phe) + 40 Pro-tRNA(Pro) + 68 Ser-tRNA(Ser) + 53 Thr-tRNA(Thr) + 42 Asp-tRNA(Asp) + 48 s_0428 + 46 s_0748 → 3738 H+ + 1869 ADP + 3738 phosphate + 1869 GDP + 76 tRNA(Val), cytoplasmic + 47 tRNA(Ile), cytoplasmic + 79 tRNA(Leu), cytoplasmic + 10 tRNA(Trp), cytoplasmic + 13 tRNA(Met), cytoplasmic + 7 tRNA(Cys), cytoplasmic + 21 tRNA(His), cytoplasmic + 27 tRNA(Tyr), cytoplasmic + 97 tRNA(Ala), cytoplasmic + 42 tRNA(Asn), cytoplasmic + 38 tRNA(Gln), cytoplasmic + 79 tRNA(Gly), cytoplasmic + 56 tRNA(Lys), cytoplasmic + 45 tRNA(Phe), cytoplasmic + 40 tRNA(Pro), cytoplasmic + 68 tRNA(Ser), cytoplasmic + 53 tRNA(Thr), cytoplasmic + 42 tRNA(Asp), cytoplasmic + KLMA 70426 peptide + 48 s_1583 + 46 s_1591  (cytoplasm)

16113. r_KLMA_70427_peptide_translation
   773 ATP + 1546 H2O + 773 GTP + 21 Val-tRNA(Val) + 19 Ile-tRNA(Ile) + 29 Leu-tRNA(Leu) + 7 Trp-tRNA(Trp) + 11 Met-tRNA(Met) + 7 Cys-tRNA(Cys) + 15 His-tRNA(His) + 24 Tyr-tRNA(Tyr) + 11 Ala-tRNA(Ala) + 22 Asn-tRNA(Asn) + 13 Gln-tRNA(Gln) + 20 Gly-tRNA(Gly) + 14 Lys-tRNA(Lys) + 27 Phe-tRNA(Phe) + 24 Pro-tRNA(Pro) + 25 Ser-tRNA(Ser) + 21 Thr-tRNA(Thr) + 24 Asp-tRNA(Asp) + 23 s_0428 + 29 s_0748 → 1546 H+ + 773 ADP + 1546 phosphate + 773 GDP + 21 tRNA(Val), cytoplasmic + 19 tRNA(Ile), cytoplasmic + 29 tRNA(Leu), cytoplasmic + 7 tRNA(Trp), cytoplasmic + 11 tRNA(Met), cytoplasmic + 7 tRNA(Cys), cytoplasmic + 15 tRNA(His), cytoplasmic + 24 tRNA(Tyr), cytoplasmic + 11 tRNA(Ala), cytoplasmic + 22 tRNA(Asn), cytoplasmic + 13 tRNA(Gln), cytoplasmic + 20 tRNA(Gly), cytoplasmic + 14 tRNA(Lys), cytoplasmic + 27 tRNA(Phe), cytoplasmic + 24 tRNA(Pro), cytoplasmic + 25 tRNA(Ser), cytoplasmic + 21 tRNA(Thr), cytoplasmic + 24 tRNA(Asp), cytoplasmic + KLMA 70427 peptide + 23 s_1583 + 29 s_1591  (cytoplasm)

16114. r_KLMA_70429_peptide_translation
   1147 ATP + 2294 H2O + 1147 GTP + 35 Val-tRNA(Val) + 27 Ile-tRNA(Ile) + 45 Leu-tRNA(Leu) + 12 Trp-tRNA(Trp) + 14 Met-tRNA(Met) + 8 Cys-tRNA(Cys) + 15 His-tRNA(His) + 18 Tyr-tRNA(Tyr) + 43 Ala-tRNA(Ala) + 21 Asn-tRNA(Asn) + 31 Gln-tRNA(Gln) + 37 Gly-tRNA(Gly) + 42 Lys-tRNA(Lys) + 26 Phe-tRNA(Phe) + 19 Pro-tRNA(Pro) + 56 Ser-tRNA(Ser) + 31 Thr-tRNA(Thr) + 34 Asp-tRNA(Asp) + 22 s_0428 + 37 s_0748 → 2294 H+ + 1147 ADP + 2294 phosphate + 1147 GDP + 35 tRNA(Val), cytoplasmic + 27 tRNA(Ile), cytoplasmic + 45 tRNA(Leu), cytoplasmic + 12 tRNA(Trp), cytoplasmic + 14 tRNA(Met), cytoplasmic + 8 tRNA(Cys), cytoplasmic + 15 tRNA(His), cytoplasmic + 18 tRNA(Tyr), cytoplasmic + 43 tRNA(Ala), cytoplasmic + 21 tRNA(Asn), cytoplasmic + 31 tRNA(Gln), cytoplasmic + 37 tRNA(Gly), cytoplasmic + 42 tRNA(Lys), cytoplasmic + 26 tRNA(Phe), cytoplasmic + 19 tRNA(Pro), cytoplasmic + 56 tRNA(Ser), cytoplasmic + 31 tRNA(Thr), cytoplasmic + 34 tRNA(Asp), cytoplasmic + KLMA 70429 peptide + 22 s_1583 + 37 s_1591  (cytoplasm)

16115. r_KLMA_70436_peptide_translation
   1415 ATP + 2830 H2O + 1415 GTP + 55 Val-tRNA(Val) + 57 Ile-tRNA(Ile) + 80 Leu-tRNA(Leu) + 4 Trp-tRNA(Trp) + 20 Met-tRNA(Met) + 10 Cys-tRNA(Cys) + 20 His-tRNA(His) + 25 Tyr-tRNA(Tyr) + 49 Ala-tRNA(Ala) + 25 Asn-tRNA(Asn) + 14 Gln-tRNA(Gln) + 43 Gly-tRNA(Gly) + 36 Lys-tRNA(Lys) + 33 Phe-tRNA(Phe) + 31 Pro-tRNA(Pro) + 74 Ser-tRNA(Ser) + 45 Thr-tRNA(Thr) + 24 Asp-tRNA(Asp) + 30 s_0428 + 32 s_0748 → 2830 H+ + 1415 ADP + 2830 phosphate + 1415 GDP + 55 tRNA(Val), cytoplasmic + 57 tRNA(Ile), cytoplasmic + 80 tRNA(Leu), cytoplasmic + 4 tRNA(Trp), cytoplasmic + 20 tRNA(Met), cytoplasmic + 10 tRNA(Cys), cytoplasmic + 20 tRNA(His), cytoplasmic + 25 tRNA(Tyr), cytoplasmic + 49 tRNA(Ala), cytoplasmic + 25 tRNA(Asn), cytoplasmic + 14 tRNA(Gln), cytoplasmic + 43 tRNA(Gly), cytoplasmic + 36 tRNA(Lys), cytoplasmic + 33 tRNA(Phe), cytoplasmic + 31 tRNA(Pro), cytoplasmic + 74 tRNA(Ser), cytoplasmic + 45 tRNA(Thr), cytoplasmic + 24 tRNA(Asp), cytoplasmic + KLMA 70436 peptide + 30 s_1583 + 32 s_1591  (cytoplasm)

16116. r_KLMA_70443_peptide_translation
   1059 ATP + 2118 H2O + 1059 GTP + 41 Val-tRNA(Val) + 30 Ile-tRNA(Ile) + 49 Leu-tRNA(Leu) + 5 Trp-tRNA(Trp) + 14 Met-tRNA(Met) + 6 Cys-tRNA(Cys) + 13 His-tRNA(His) + 21 Tyr-tRNA(Tyr) + 44 Ala-tRNA(Ala) + 26 Asn-tRNA(Asn) + 14 Gln-tRNA(Gln) + 35 Gly-tRNA(Gly) + 38 Lys-tRNA(Lys) + 19 Phe-tRNA(Phe) + 22 Pro-tRNA(Pro) + 26 Ser-tRNA(Ser) + 35 Thr-tRNA(Thr) + 36 Asp-tRNA(Asp) + 26 s_0428 + 29 s_0748 → 2118 H+ + 1059 ADP + 2118 phosphate + 1059 GDP + 41 tRNA(Val), cytoplasmic + 30 tRNA(Ile), cytoplasmic + 49 tRNA(Leu), cytoplasmic + 5 tRNA(Trp), cytoplasmic + 14 tRNA(Met), cytoplasmic + 6 tRNA(Cys), cytoplasmic + 13 tRNA(His), cytoplasmic + 21 tRNA(Tyr), cytoplasmic + 44 tRNA(Ala), cytoplasmic + 26 tRNA(Asn), cytoplasmic + 14 tRNA(Gln), cytoplasmic + 35 tRNA(Gly), cytoplasmic + 38 tRNA(Lys), cytoplasmic + 19 tRNA(Phe), cytoplasmic + 22 tRNA(Pro), cytoplasmic + 26 tRNA(Ser), cytoplasmic + 35 tRNA(Thr), cytoplasmic + 36 tRNA(Asp), cytoplasmic + KLMA 70443 peptide + 26 s_1583 + 29 s_1591  (cytoplasm)

16117. r_KLMA_70444_peptide_translation
   951 ATP + 1902 H2O + 951 GTP + 29 Val-tRNA(Val) + 26 Ile-tRNA(Ile) + 53 Leu-tRNA(Leu) + 6 Trp-tRNA(Trp) + 16 Met-tRNA(Met) + 6 Cys-tRNA(Cys) + 16 His-tRNA(His) + 17 Tyr-tRNA(Tyr) + 25 Ala-tRNA(Ala) + 25 Asn-tRNA(Asn) + 16 Gln-tRNA(Gln) + 37 Gly-tRNA(Gly) + 27 Lys-tRNA(Lys) + 14 Phe-tRNA(Phe) + 26 Pro-tRNA(Pro) + 43 Ser-tRNA(Ser) + 23 Thr-tRNA(Thr) + 21 Asp-tRNA(Asp) + 20 s_0428 + 29 s_0748 → 1902 H+ + 951 ADP + 1902 phosphate + 951 GDP + 29 tRNA(Val), cytoplasmic + 26 tRNA(Ile), cytoplasmic + 53 tRNA(Leu), cytoplasmic + 6 tRNA(Trp), cytoplasmic + 16 tRNA(Met), cytoplasmic + 6 tRNA(Cys), cytoplasmic + 16 tRNA(His), cytoplasmic + 17 tRNA(Tyr), cytoplasmic + 25 tRNA(Ala), cytoplasmic + 25 tRNA(Asn), cytoplasmic + 16 tRNA(Gln), cytoplasmic + 37 tRNA(Gly), cytoplasmic + 27 tRNA(Lys), cytoplasmic + 14 tRNA(Phe), cytoplasmic + 26 tRNA(Pro), cytoplasmic + 43 tRNA(Ser), cytoplasmic + 23 tRNA(Thr), cytoplasmic + 21 tRNA(Asp), cytoplasmic + KLMA 70444 peptide + 20 s_1583 + 29 s_1591  (cytoplasm)

16118. r_KLMA_70448_peptide_translation
   903 ATP + 1806 H2O + 903 GTP + 30 Val-tRNA(Val) + 28 Ile-tRNA(Ile) + 38 Leu-tRNA(Leu) + 4 Trp-tRNA(Trp) + 17 Met-tRNA(Met) + 8 Cys-tRNA(Cys) + 4 His-tRNA(His) + 17 Tyr-tRNA(Tyr) + 22 Ala-tRNA(Ala) + 27 Asn-tRNA(Asn) + 16 Gln-tRNA(Gln) + 17 Gly-tRNA(Gly) + 45 Lys-tRNA(Lys) + 19 Phe-tRNA(Phe) + 19 Pro-tRNA(Pro) + 35 Ser-tRNA(Ser) + 21 Thr-tRNA(Thr) + 27 Asp-tRNA(Asp) + 27 s_0428 + 30 s_0748 → 1806 H+ + 903 ADP + 1806 phosphate + 903 GDP + 30 tRNA(Val), cytoplasmic + 28 tRNA(Ile), cytoplasmic + 38 tRNA(Leu), cytoplasmic + 4 tRNA(Trp), cytoplasmic + 17 tRNA(Met), cytoplasmic + 8 tRNA(Cys), cytoplasmic + 4 tRNA(His), cytoplasmic + 17 tRNA(Tyr), cytoplasmic + 22 tRNA(Ala), cytoplasmic + 27 tRNA(Asn), cytoplasmic + 16 tRNA(Gln), cytoplasmic + 17 tRNA(Gly), cytoplasmic + 45 tRNA(Lys), cytoplasmic + 19 tRNA(Phe), cytoplasmic + 19 tRNA(Pro), cytoplasmic + 35 tRNA(Ser), cytoplasmic + 21 tRNA(Thr), cytoplasmic + 27 tRNA(Asp), cytoplasmic + KLMA 70448 peptide + 27 s_1583 + 30 s_1591  (cytoplasm)

16119. r_KLMA_70455_peptide_translation
   551 ATP + 1102 H2O + 551 GTP + 20 Val-tRNA(Val) + 10 Ile-tRNA(Ile) + 30 Leu-tRNA(Leu) + 4 Trp-tRNA(Trp) + 7 Met-tRNA(Met) + Cys-tRNA(Cys) + 8 His-tRNA(His) + 7 Tyr-tRNA(Tyr) + 26 Ala-tRNA(Ala) + 9 Asn-tRNA(Asn) + 6 Gln-tRNA(Gln) + 28 Gly-tRNA(Gly) + 9 Lys-tRNA(Lys) + 30 Phe-tRNA(Phe) + 13 Pro-tRNA(Pro) + 21 Ser-tRNA(Ser) + 19 Thr-tRNA(Thr) + 8 Asp-tRNA(Asp) + 6 s_0428 + 13 s_0748 → 1102 H+ + 551 ADP + 1102 phosphate + 551 GDP + 20 tRNA(Val), cytoplasmic + 10 tRNA(Ile), cytoplasmic + 30 tRNA(Leu), cytoplasmic + 4 tRNA(Trp), cytoplasmic + 7 tRNA(Met), cytoplasmic + tRNA(Cys), cytoplasmic + 8 tRNA(His), cytoplasmic + 7 tRNA(Tyr), cytoplasmic + 26 tRNA(Ala), cytoplasmic + 9 tRNA(Asn), cytoplasmic + 6 tRNA(Gln), cytoplasmic + 28 tRNA(Gly), cytoplasmic + 9 tRNA(Lys), cytoplasmic + 30 tRNA(Phe), cytoplasmic + 13 tRNA(Pro), cytoplasmic + 21 tRNA(Ser), cytoplasmic + 19 tRNA(Thr), cytoplasmic + 8 tRNA(Asp), cytoplasmic + KLMA 70455 peptide + 6 s_1583 + 13 s_1591  (cytoplasm)